Methane metabolism in Klebsiella pneumoniae KP 11
Subsystem of AGORA2 Klebsiella pneumoniae KP 11, a genome-scale metabolic model of Klebsiella pneumoniae KP 11, version 2.01. It holds 7 reactions and 12 genes.
Reactions are grouped by the subsystem they have in other AGORA2 strains.

1. 6-phospho-3-hexuloisomerase, EC 5.3.1.27
   D-arabino-6-Phospho-hex-3-ulose <=> D-Fructose 6-phosphate  (cytoplasm)
   Genes: HK52_RS21000 or WP_032425644.1 or WP_002891476.1 or WP_020803767.1 or WP_002922139.1 or HK52_RS04490 or WP_004186818.1 or WP_020803912.1

2. aldehyde dehydrogenase (formaldehyde, NAD), EC 1.2.1.46
   formaldehyde + H2O + NAD+ => Formate + 2 H+ + NADH  (cytoplasm)

3. alpha,beta-Dihydroxyethyl-TPP:formaldehyde glycolaldehydetransferase
   alpha,beta-Dihydroxyethyl-ThDP + formaldehyde <=> glycerone + H+ + Thiamine diphosphate  (cytoplasm)
   Genes: WP_004144655.1

4. D-Xylulose-5-phosphate:formaldehyde glycolaldehydetransferase
   formaldehyde + D-xylulose 5-phosphate(2-) <=> glycerone + Glyceraldehyde 3-phosphate  (cytoplasm)
   Genes: WP_004144655.1

5. formaldehyde dehydrogenase, EC 1.1.1, 1.1.1.284
   hydroxymethylglutathione + NAD+ <=> S-formylglutathionate(1-) + H+ + NADH  (cytoplasm)
   Genes: HK52_RS17660

6. S-(hydroxymethyl)glutathione:NADP+ oxidoreductase, EC 1.1.1.284
   S-(hydroxymethyl)glutathione(1-) + NADP+ <=> S-formylglutathionate(1-) + H+ + NADPH  (cytoplasm)
   Genes: WP_004176552.1 or HK52_RS17660

7. (2R)-O-phospho-3-sulfolactate sulfo-lyase, EC 4.4.1.19
   (2R)-O-phospho-3-sulfolactic acid <=> H+ + Phosphoenolpyruvate + Sulfite  (cytoplasm)
   Genes: WP_001554382.1

Genes: HK52_RS21000, WP_032425644.1, WP_002891476.1, WP_020803767.1, WP_002922139.1, HK52_RS04490, WP_004186818.1, WP_020803912.1, WP_004144655.1, HK52_RS17660, WP_001554382.1, WP_004176552.1